SRR9220704.asm1 (Gibbons-Lab/2021_microbiome_course_data): Transport, Inner Membrane (part 2 of 3)
Organism: an organism or community that the file does not name
404 reactions and 331 genes.
The model file names no subsystems; reactions are grouped by the subsystem or pathway that their identifiers have in BiGG, VMH, KEGG or MetaCyc, so a group may be only a fragment of its pathway.

148. D-galactose transport in via proton symport (periplasm) (GALt2pp)
   D-Galactose [periplasm] + H+ [periplasm] -> D-Galactose [cytosol] + H+ [cytosol]
   Genes: k141_21_30
   Rhea 29019, 29020; MetaNetX MNXR100026

149. D-Glucosamine 6-phosphate transport via phosphate antiport (periplasm) (GAM6Pt6_2pp)
   D-Glucosamine 6-phosphate [periplasm] + 2 Phosphate [cytosol] -> D-Glucosamine 6-phosphate [cytosol] + 2 Phosphate [periplasm]
   Genes: k141_138_21
   MetaNetX MNXR100032

150. D-gluconate transport via proton symport, reversible (periplasm) (GLCNt2rpp)
   D-Gluconate [periplasm] + H+ [periplasm] -> D-Gluconate [cytosol] + H+ [cytosol]
   Genes: k141_14_11 or k141_180_73 or k141_180_96
   Rhea 28831, 28832; MetaNetX MNXR100209

151. D-glucarate transport via proton symport, reversible (periplasm) (GLCRt2rpp)
   D-Glucarate [periplasm] + H+ [periplasm] -> D-Glucarate [cytosol] + H+ [cytosol]
   Genes: k141_117_61 or k141_207_29 or k141_269_87 or k141_36_8
   MetaNetX MNXR100221

152. D-glucuronate transport via proton symport, reversible (periplasm) (GLCURt2rpp)
   D-Glucuronate [periplasm] + H+ [periplasm] -> D-Glucuronate [cytosol] + H+ [cytosol]
   Genes: k141_251_5 or k141_7_11 or (k141_21_15 and k141_21_17)
   Rhea 28955, 28956; MetaNetX MNXR100234

153. D-glucose transport via ABC system (periplasm) (GLCabcpp), EC 3.6.3.17
   ATP [cytosol] + D-Glucose [periplasm] + H2O [cytosol] -> ADP [cytosol] + D-Glucose [cytosol] + H+ [cytosol] + Phosphate [cytosol]
   Genes: (k141_180_108 and k141_180_109) or (k141_225_15 and k141_225_16 and k141_225_17)
   MetaNetX MNXR100236

154. D-glucose transport in via proton symport (periplasm) (GLCt2pp)
   D-Glucose [periplasm] + H+ [periplasm] -> D-Glucose [cytosol] + H+ [cytosol]
   Genes: k141_208_40 or k141_21_30
   MetaNetX MNXR100238

155. L-glutamine transport via ABC system (periplasm) (GLNabcpp), EC 3.6.3.21
   ATP [cytosol] + L-Glutamine [periplasm] + H2O [cytosol] -> ADP [cytosol] + L-Glutamine [cytosol] + H+ [cytosol] + Phosphate [cytosol]
   Genes: (k141_173_94 and k141_254_1) or (k141_203_71 and k141_203_72 and k141_203_73)
   Rhea 29895, 29896; MetaNetX MNXR100258

156. L-glutamate transport via ABC system (periplasm) (GLUabcpp), EC 3.6.3.21
   ATP [cytosol] + L-Glutamate [periplasm] + H2O [cytosol] -> ADP [cytosol] + L-Glutamate [cytosol] + H+ [cytosol] + Phosphate [cytosol]
   Genes: (k141_228_16 and k141_228_17 and k141_228_18 and k141_228_19) or (k141_254_1 and k141_254_2 and k141_254_3 and k141_254_4)
   Rhea 29035, 29036; MetaNetX MNXR100299

157. 4-aminobutyrate/glutamate antiport (periplasm) (GLUABUTt7pp)
   4-Aminobutanoate [cytosol] + L-Glutamate [periplasm] <-> 4-Aminobutanoate [periplasm] + L-Glutamate [cytosol]
   Genes: k141_42_2
   Rhea 28919, 28920; MetaNetX MNXR100276

158. 4-aminobutyrate transport in via proton symport (periplasm) (ABUTt2pp)
   4-Aminobutanoate [periplasm] + H+ [periplasm] -> 4-Aminobutanoate [cytosol] + H+ [cytosol]
   Genes: k141_86_6
   Rhea 28915, 28916; MetaNetX MNXR94994

159. L-glutamate transport via proton symport, reversible (periplasm) (GLUt2rpp)
   L-Glutamate [periplasm] + H+ [periplasm] -> L-Glutamate [cytosol] + H+ [cytosol]
   Genes: k141_21_15 or k141_46_127
   MetaNetX MNXR100300

160. Na+/glutamate symport (periplasm) (GLUt4pp)
   L-Glutamate [periplasm] + Sodium [periplasm] -> L-Glutamate [cytosol] + Sodium [cytosol]
   Genes: k141_21_15 or k141_260_12
   Rhea 29031, 29032; MetaNetX MNXR100285

161. Glyceraldehyde facilitated diffusion (periplasm) (GLYALDtpp)
   D-Glyceraldehyde [periplasm] <-> D-Glyceraldehyde [cytosol]
   Genes: k141_7_29
   MetaNetX MNXR100311

162. Glycine betaine transport via ABC system (periplasm) (GLYBabcpp)
   ATP [cytosol] + Glycine betaine [periplasm] + H2O [cytosol] -> ADP [cytosol] + Glycine betaine [cytosol] + H+ [cytosol] + Phosphate [cytosol]
   Genes: (k141_56_13 and k141_56_14) or (k141_86_22 and k141_86_23) or (k141_56_13 and k141_56_14 and k141_56_15) or (k141_86_22 and k141_86_23 and k141_86_24) or (k141_56_13 and k141_56_14 and k141_56_15 and k141_56_16)
   Rhea 32783, 32784; MetaNetX MNXR100314

163. Glycine betaine transport via proton symport (periplasm) (GLYBt2pp)
   Glycine betaine [periplasm] + H+ [periplasm] -> Glycine betaine [cytosol] + H+ [cytosol]
   Genes: k141_102_109 or k141_46_90
   MetaNetX MNXR100315

164. Betaine transport  sodium symport (GLYBti4pp)
   Glycine betaine [periplasm] + Sodium [periplasm] -> Glycine betaine [cytosol] + Sodium [cytosol]
   Genes: k141_197_2

165. Sn-Glycerol 2-phosphate transport via ABC system (periplasm) (GLYC2Pabcpp)
   ATP [cytosol] + Glycerol 2-phosphate [periplasm] + H2O [cytosol] -> ADP [cytosol] + Glycerol 2-phosphate [cytosol] + H+ [cytosol] + Phosphate [cytosol]
   Genes: k141_180_108 and k141_180_109 and k141_180_110 and k141_180_111
   Rhea 34759, 34760; MetaNetX MNXR100318

166. Sn-Glycerol 3-phosphate transport via ABC system (periplasm) (GLYC3Pabcpp), EC 3.6.3.20
   ATP [cytosol] + Glycerol 3-phosphate [periplasm] + H2O [cytosol] -> ADP [cytosol] + Glycerol 3-phosphate [cytosol] + H+ [cytosol] + Phosphate [cytosol]
   Genes: k141_180_108 and k141_180_109 and k141_180_110 and k141_180_111
   Rhea 21668, 21669; MetaNetX MNXR100320

167. Glycerol-3-phosphate : phosphate antiporter (periplasm) (GLYC3Pt6pp)
   Glycerol 3-phosphate [periplasm] + Phosphate [cytosol] -> Glycerol 3-phosphate [cytosol] + Phosphate [periplasm]
   Genes: k141_117_54
   Rhea 29015, 29016; MetaNetX MNXR100321

168. D-glycerate transport via proton symport, reversible (periplasm) (GLYCAt2rpp)
   (R)-Glycerate [periplasm] + H+ [periplasm] -> (R)-Glycerate [cytosol] + H+ [cytosol]
   Genes: k141_207_29 or k141_269_87
   MetaNetX MNXR100322

169. Glycolate transport via proton symport, reversible (periplasm) (GLYCLTt2rpp)
   Glycolate [periplasm] + H+ [periplasm] -> Glycolate [cytosol] + H+ [cytosol]
   Genes: k141_25_8 or k141_260_60
   Rhea 29411, 29412; MetaNetX MNXR100334

170. Glycolate transport via sodium symport (periplasm) (GLYCLTt4pp)
   Glycolate [periplasm] + Sodium [periplasm] -> Glycolate [cytosol] + Sodium [cytosol]
   Genes: k141_46_137
   MetaNetX MNXR100335

171. Glycerol transport via channel (periplasm) (GLYCtpp)
   Glycerol [cytosol] <-> Glycerol [periplasm]
   Genes: k141_7_29 (can also be spontaneous)
   Rhea 29675, 29676; MetaNetX MNXR100343

172. Guanine transport in via proton symport (periplasm) (GUAt2pp)
   Guanine [periplasm] + H+ [periplasm] -> Guanine [cytosol] + H+ [cytosol]
   Genes: k141_138_19 or k141_20_33 or k141_260_11
   MetaNetX MNXR100466

173. Guanine transport via diffusion (periplasm) (GUAtpp)
   Guanine [periplasm] <-> Guanine [cytosol]
   Genes: k141_260_11 or k141_95_1
   MetaNetX MNXR100465

174. H2O transport via diffusion (periplasm) (H2Otpp)
   H2O [periplasm] <-> H2O [cytosol]
   Genes: k141_268_1 (can also be spontaneous)
   Rhea 29667, 29668; MetaNetX MNXR98641

175. H2s transport (periplasm) (H2St1pp)
   Hydrogen sulfide [cytosol] -> Hydrogen sulfide [periplasm]
   Genes: none (spontaneous)
   MetaNetX MNXR100494

176. Hydrogen transport diffusion (periplasm) (H2tpp)
   Hydrogen [periplasm] <-> Hydrogen [cytosol]
   Genes: (k141_117_96 and k141_202_153) (can also be spontaneous)
   MetaNetX MNXR100495

177. S 3 Hydroxyacetylthio acid transport diffusion C40   periplasm (HAT40tpp)
   3 Hydroxy 4 acetylthiobutanoic acid [periplasm] <-> 3 Hydroxy 4 acetylthiobutanoic acid [cytosol]

178. 3-hydroxycinnamic acid transport via proton symport, reversible (periplasm) (HCINNMt2rpp)
   3-hydroxycinnamic acid [periplasm] + H+ [periplasm] -> 3-hydroxycinnamic acid [cytosol] + H+ [cytosol]
   Genes: k141_266_12
   MetaNetX MNXR100570

179. Hexanoate transport via proton symport, reversible (periplasm) (HEXt2rpp)
   H+ [periplasm] + Hexanoate (n-C6:0) [periplasm] -> H+ [cytosol] + Hexanoate (n-C6:0) [cytosol]
   Genes: k141_117_33
   MetaNetX MNXR100622

180. L-histidine transport via ABC system (periplasm) (HISabcpp), EC 3.6.3.21
   ATP [cytosol] + H2O [cytosol] + L-Histidine [periplasm] -> ADP [cytosol] + H+ [cytosol] + L-Histidine [cytosol] + Phosphate [cytosol]
   Genes: (k141_180_113 and k141_180_114 and k141_180_115) or (k141_117_121 and k141_117_122 and k141_117_123 and k141_117_124) or (k141_254_1 and k141_254_2 and k141_254_3 and k141_254_4)
   Rhea 29891, 29892; MetaNetX MNXR100644

181. L-histidine reversible transport via proton symport (periplasm) (HISt2rpp)
   H+ [periplasm] + L-Histidine [periplasm] -> H+ [cytosol] + L-Histidine [cytosol]
   Genes: k141_180_132 or k141_22_2
   Rhea 37047, 37048; MetaNetX MNXR100645

182. L-homoserineserine efflux via proton symport (HOMt2pp)
   H+ [periplasm] + L-Homoserine [cytosol] -> H+ [cytosol] + L-Homoserine [periplasm]
   Genes: k141_203_69 or k141_90_56
   Rhea 29003, 29004; MetaNetX MNXR100676

183. 3-(3-hydroxyphenyl)propionate transport via proton symport, reversible (periplasm) (HPPPNt2rpp)
   3-(3-hydroxy-phenyl)propionate [periplasm] + H+ [periplasm] -> 3-(3-hydroxy-phenyl)propionate [cytosol] + H+ [cytosol]
   Genes: k141_266_12
   Rhea 28907, 28908; MetaNetX MNXR100696

184. Hypoxanthine transport in via proton symport (periplasm) (HXANt2pp)
   H+ [periplasm] + Hypoxanthine [periplasm] -> H+ [cytosol] + Hypoxanthine [cytosol]
   Genes: k141_138_19 or k141_20_33
   MetaNetX MNXR100748

185. Hypoxanthine transport (periplasm) (HYXNtpp)
   Hypoxanthine [periplasm] <-> Hypoxanthine [cytosol]
   Genes: k141_95_1
   MetaNetX MNXR100749

186. Citrate transport via sodium symport  periplasm (ICITt4pp)
   Isocitrate [periplasm] + Sodium [periplasm] -> Isocitrate [cytosol] + Sodium [cytosol]
   Genes: k141_90_73

187. Isocitrate transport in via proton symport (ICITt_kt)
   H+ [periplasm] + Isocitrate [periplasm] -> H+ [cytosol] + Isocitrate [cytosol]
   Genes: k141_15_24
   MetaNetX MNXR100787

188. Isocitrate transport periplasm (ICITtupp)
   Isocitrate [periplasm] -> Isocitrate [cytosol]
   Genes: k141_90_73
   MetaNetX MNXR100788

189. L-idonate transport via proton symport, reversible (periplasm) (IDONt2rpp), EC 3.6.3
   H+ [periplasm] + L-Idonate [periplasm] -> H+ [cytosol] + L-Idonate [cytosol]
   Genes: k141_180_73
   Rhea 29571, 29572; MetaNetX MNXR100803

190. Indole transport via proton symport, irreversible (periplasm) (INDOLEt2pp)
   H+ [periplasm] + Indole [periplasm] -> H+ [cytosol] + Indole [cytosol]
   Genes: k141_279_17 or (k141_145_19 and k141_279_17) or (k141_153_2 and k141_279_18) or (k141_153_2 and k141_70_41) or (k141_153_1 and k141_153_2 and k141_70_41)
   Rhea 29227, 29228; MetaNetX MNXR100835

191. Indole transport via proton symport, reversible (periplasm) (INDOLEt2rpp)
   H+ [periplasm] + Indole [periplasm] -> H+ [cytosol] + Indole [cytosol]
   Genes: k141_87_60
   Rhea 29227, 29228; MetaNetX MNXR100835

192. Na+/myo-inositol symporter (periplasm) (INOSTt4pp)
   Myo-Inositol [periplasm] + Sodium [periplasm] -> Myo-Inositol [cytosol] + Sodium [cytosol]
   Genes: k141_138_37
   MetaNetX MNXR100840

193. Isethionate transport via ABC system (periplasm) (ISETACabcpp)
   ATP [cytosol] + H2O [cytosol] + Isethionic acid [periplasm] -> ADP [cytosol] + H+ [cytosol] + Isethionic acid [cytosol] + Phosphate [cytosol]
   Genes: k141_17_28 or k141_266_21 or (k141_17_25 and k141_17_28) or (k141_17_26 and k141_266_21) or (k141_17_25 and k141_17_26 and k141_17_28) or (k141_266_20 and k141_266_21 and k141_266_22)
   MetaNetX MNXR100880

194. L-alanyl-D-glutamate transport in via proton symport (periplasm) (LALADGLUtpp)
   L-alanine-D-glutamate [periplasm] + H+ [periplasm] -> L-alanine-D-glutamate [cytosol] + H+ [cytosol]
   Genes: k141_180_161 or k141_204_62 or k141_228_54 or k141_46_70
   Rhea 35123, 35124; MetaNetX MNXR101004

195. L-alanyl-L-glutamate transport in via proton symport (periplasm) (LALALGLUtpp)
   L-alanine-L-glutamate [periplasm] + H+ [periplasm] -> L-alanine-L-glutamate [cytosol] + H+ [cytosol]
   Genes: k141_180_161 or k141_204_62 or k141_228_54 or k141_46_70
   Rhea 35131, 35132; MetaNetX MNXR101006

196. Lipoate transport via proton symport (periplasm) (LIPOt2pp)
   H+ [periplasm] + Lipoate [periplasm] -> H+ [cytosol] + Lipoate [cytosol]
   MetaNetX MNXR101091

197. L-Lyxose transport via proton symport (periplasm) (LYXt2pp)
   H+ [periplasm] + L-Lyxose [periplasm] -> H+ [cytosol] + L-Lyxose [cytosol]
   Genes: k141_7_8
   MetaNetX MNXR101271

198. L-lactate reversible transport via proton symport (periplasm) (L_LACt2rpp)
   H+ [periplasm] + L-Lactate [periplasm] -> H+ [cytosol] + L-Lactate [cytosol]
   Genes: k141_25_8 or k141_260_60
   Rhea 29415, 29416; MetaNetX MNXR101277

199. D-Malate transport via proton symport (2 H) (periplasm) (MALDt2_2pp)
   2 H+ [periplasm] + D-Malate [periplasm] -> 2 H+ [cytosol] + D-Malate [cytosol]
   Genes: k141_284_8
   Rhea 28715, 28716; MetaNetX MNXR101340

200. Maltohexaose transport via ABC system (periplasm) (MALTHXabcpp)
   ATP [cytosol] + H2O [cytosol] + Maltohexaose [periplasm] -> ADP [cytosol] + H+ [cytosol] + Maltohexaose [cytosol] + Phosphate [cytosol]
   Genes: k141_206_10 and k141_206_11 and k141_206_8 and k141_206_9
   MetaNetX MNXR101353

201. Maltopentaose transport via ABC system (periplasm) (MALTPTabcpp)
   ATP [cytosol] + H2O [cytosol] + Maltopentaose [periplasm] -> ADP [cytosol] + H+ [cytosol] + Maltopentaose [cytosol] + Phosphate [cytosol]
   Genes: k141_206_10 and k141_206_11 and k141_206_8 and k141_206_9
   MetaNetX MNXR101355

202. Maltotriose transport via ABC system (periplasm) (MALTTRabcpp), EC 3.6.3
   ATP [cytosol] + H2O [cytosol] + Maltotriose [periplasm] -> ADP [cytosol] + H+ [cytosol] + Maltotriose [cytosol] + Phosphate [cytosol]
   Genes: k141_206_10 and k141_206_11 and k141_206_8 and k141_206_9
   MetaNetX MNXR101358

203. Maltotetraose transport via ABC system (periplasm) (MALTTTRabcpp), EC 3.6.3
   ATP [cytosol] + H2O [cytosol] + Maltotetraose [periplasm] -> ADP [cytosol] + H+ [cytosol] + Maltotetraose [cytosol] + Phosphate [cytosol]
   Genes: k141_206_10 and k141_206_11 and k141_206_8 and k141_206_9
   MetaNetX MNXR101360

204. Maltose transport via ABC system (periplasm) (MALTabcpp), EC 3.6.3.19
   ATP [cytosol] + H2O [cytosol] + Maltose [periplasm] -> ADP [cytosol] + H+ [cytosol] + Maltose [cytosol] + Phosphate [cytosol]
   Genes: k141_206_10 and k141_206_11 and k141_206_8 and k141_206_9
   Rhea 22132, 22133; MetaNetX MNXR101362

205. Malate transport via proton symport (2 H) (periplasm) (MALt2_2pp)
   2 H+ [periplasm] + L-Malate [periplasm] -> 2 H+ [cytosol] + L-Malate [cytosol]
   Genes: k141_284_8
   Rhea 29339, 29340; MetaNetX MNXR101370

206. Malate transport via proton symport (3 H) (periplasm) (MALt2_3pp)
   3 H+ [periplasm] + L-Malate [periplasm] -> 3 H+ [cytosol] + L-Malate [cytosol]
   Genes: k141_46_63 or k141_46_78
   MetaNetX MNXR101371

207. Mannose-6-phosphate transport via phosphate antiport (periplasm) (MAN6Pt6_2pp)
   D-Mannose 6-phosphate [periplasm] + 2 Phosphate [cytosol] -> D-Mannose 6-phosphate [cytosol] + 2 Phosphate [periplasm]
   Genes: k141_138_21
   MetaNetX MNXR101384

208. Methanol reversible transport via diffusion (periplasm) (MEOHtrpp)
   Methanol [periplasm] <-> Methanol [cytosol]
   Genes: none (spontaneous)
   Rhea 34871, 34872; MetaNetX MNXR101464

209. D-methionine transport via ABC system (periplasm) (METDabcpp)
   ATP [cytosol] + H2O [cytosol] + D-Methionine [periplasm] -> ADP [cytosol] + H+ [cytosol] + D-Methionine [cytosol] + Phosphate [cytosol]
   Genes: (k141_111_14 and k141_111_15) or (k141_111_13 and k141_111_14 and k141_111_15)
   Rhea 29767, 29768; MetaNetX MNXR101472

210. 1-O-methyl-Beta-D-glucuronate transport via proton symport (periplasm) (METGLCURt2pp)
   H+ [periplasm] + 1-O-methyl-Beta-D-glucuronate [periplasm] -> H+ [cytosol] + 1-O-methyl-Beta-D-glucuronate [cytosol]
   Genes: k141_204_82

211. L-methionine S-oxide transport via ABC system (periplasm) (METSOX1abcpp)
   ATP [cytosol] + H2O [cytosol] + L-Methionine Sulfoxide [periplasm] -> ADP [cytosol] + H+ [cytosol] + L-Methionine Sulfoxide [cytosol] + Phosphate [cytosol]
   MetaNetX MNXR101482

212. L-methionine R-oxide transport via ABC system (periplasm) (METSOX2abcpp)
   ATP [cytosol] + H2O [cytosol] + L-methionine-R-sulfoxide [periplasm] -> ADP [cytosol] + H+ [cytosol] + L-methionine-R-sulfoxide [cytosol] + Phosphate [cytosol]
   MetaNetX MNXR138592

213. Magnesium transport in via proton symport (periplasm) (MGt2pp)
   H+ [periplasm] + Magnesium [periplasm] -> H+ [cytosol] + Magnesium [cytosol]
   Genes: k141_90_50
   MetaNetX MNXR101553

214. S-methylmethionine permease (periplasm) (MMETt2pp)
   H+ [periplasm] + S-Methyl-L-methionine [periplasm] -> H+ [cytosol] + S-Methyl-L-methionine [cytosol]
   Genes: k141_225_24
   MetaNetX MNXR101658

215. Methanesulfonate transport via ABC system (periplasm) (MSO3abcpp)
   ATP [cytosol] + H2O [cytosol] + Methanesulfonate [periplasm] -> ADP [cytosol] + H+ [cytosol] + Methanesulfonate [cytosol] + Phosphate [cytosol]
   Genes: k141_17_28 or k141_266_21 or (k141_17_25 and k141_17_28) or (k141_17_26 and k141_266_21) or (k141_17_25 and k141_17_26 and k141_17_28) or (k141_266_20 and k141_266_21 and k141_266_22)
   MetaNetX MNXR101741

216. Passive diffusion (M_XYLtpp)
   M-Xylene [periplasm] <-> M-Xylene [cytosol]
   MetaNetX MNXR101794

217. Nicotinic acid transport via proton symport  periplasm (NACt1pp)
   H+ [periplasm] + Nicotinate [periplasm] -> H+ [cytosol] + Nicotinate [cytosol]
   Genes: k141_117_61
   MetaNetX MNXR101858

218. Ammonia transport out via proton antiport (NH4t3pp)
   H+ [periplasm] + Ammonium [cytosol] -> H+ [cytosol] + Ammonium [periplasm]
   Genes: k141_18_25

219. NMN permease (periplasm) (NMNPtpp)
   NMN [periplasm] -> NMN [cytosol]
   Genes: k141_203_131
   Rhea 28482, 28483; MetaNetX MNXR101972

220. Nitrate transport via ABC system (periplasm) (NO3abcpp), EC 3.6.3.26
   ATP [cytosol] + H2O [cytosol] + Nitrate [periplasm] -> ADP [cytosol] + H+ [cytosol] + Nitrate [cytosol] + Phosphate [cytosol]
   Genes: k141_17_25 or (k141_17_26 and k141_266_21) or (k141_266_21 and k141_266_22)
   Rhea 13181, 13182; MetaNetX MNXR101991

221. Nitrate transport in via proton symport (periplasm) (NO3t2pp)
   H+ [periplasm] + Nitrate [periplasm] -> H+ [cytosol] + Nitrate [cytosol]
   Genes: k141_131_5
   MetaNetX MNXR101993

222. Oxaloacetate transport via proton symport 2 H  periplasm (OAAt2_2pp)
   2 H+ [periplasm] + Oxaloacetate [periplasm] -> 2 H+ [cytosol] + Oxaloacetate [cytosol]
   Genes: k141_284_8
   MetaNetX MNXR102101

223. Orotate transport via proton symport (2 H) (periplasm) (OROTt2_2pp)
   2 H+ [periplasm] + Orotate [periplasm] -> 2 H+ [cytosol] + Orotate [cytosol]
   Genes: k141_284_8
   Rhea 29347, 29348; MetaNetX MNXR102229

224. Phosphatidate transport via ABC system (n-C12:0, periplasm) (PA120abcpp)
   ATP [cytosol] + H2O [cytosol] + 1,2-didodecanoyl-sn-glycerol 3-phosphate [cytosol] -> ADP [cytosol] + H+ [cytosol] + 1,2-didodecanoyl-sn-glycerol 3-phosphate [periplasm] + Phosphate [cytosol]
   Genes: k141_17_6
   MetaNetX MNXR102304

225. Phosphatidate transport via ABC system (n-C14:0, periplasm) (PA140abcpp)
   ATP [cytosol] + H2O [cytosol] + 1,2-ditetradecanoyl-sn-glycerol 3-phosphate [cytosol] -> ADP [cytosol] + H+ [cytosol] + 1,2-ditetradecanoyl-sn-glycerol 3-phosphate [periplasm] + Phosphate [cytosol]
   Genes: k141_17_6
   MetaNetX MNXR102305

226. Phosphatidate transport via ABC system (n-C14:1, periplasm) (PA141abcpp)
   ATP [cytosol] + H2O [cytosol] + 1,2-ditetradec-7-enoyl-sn-glycerol 3-phosphate [cytosol] -> ADP [cytosol] + H+ [cytosol] + 1,2-ditetradec-7-enoyl-sn-glycerol 3-phosphate [periplasm] + Phosphate [cytosol]
   Genes: k141_17_6
   MetaNetX MNXR102306

227. Phosphatidate transport via ABC system (n-C16:0, periplasm) (PA160abcpp)
   ATP [cytosol] + H2O [cytosol] + 1,2-dihexadecanoyl-sn-glycerol 3-phosphate [cytosol] -> ADP [cytosol] + H+ [cytosol] + 1,2-dihexadecanoyl-sn-glycerol 3-phosphate [periplasm] + Phosphate [cytosol]
   Genes: k141_17_6
   MetaNetX MNXR102307

228. Phosphatidate transport via ABC system (n-C16:1, periplasm) (PA161abcpp)
   ATP [cytosol] + H2O [cytosol] + 1,2-dihexadec-9-enoyl-sn-glycerol 3-phosphate [cytosol] -> ADP [cytosol] + H+ [cytosol] + 1,2-dihexadec-9-enoyl-sn-glycerol 3-phosphate [periplasm] + Phosphate [cytosol]
   Genes: k141_17_6
   MetaNetX MNXR102308

229. Phosphatidate transport via ABC system (n-C18:0, periplasm) (PA180abcpp)
   ATP [cytosol] + H2O [cytosol] + 1,2-dioctadecanoyl-sn-glycerol 3-phosphate [cytosol] -> ADP [cytosol] + H+ [cytosol] + 1,2-dioctadecanoyl-sn-glycerol 3-phosphate [periplasm] + Phosphate [cytosol]
   Genes: k141_17_6
   MetaNetX MNXR102309

230. Phosphatidate transport via ABC system (n-C18:1, periplasm) (PA181abcpp)
   ATP [cytosol] + H2O [cytosol] + 1,2-dioctadec-11-enoyl-sn-glycerol 3-phosphate [cytosol] -> ADP [cytosol] + H+ [cytosol] + 1,2-dioctadec-11-enoyl-sn-glycerol 3-phosphate [periplasm] + Phosphate [cytosol]
   Genes: k141_17_6
   MetaNetX MNXR102310

231. Phenylacetic acid transport via sodium symport MSF (PACt3)
   Sodium [periplasm] + Phenylacetic acid [periplasm] <-> Sodium [cytosol] + Phenylacetic acid [cytosol]
   Genes: k141_46_137
   MetaNetX MNXR102322

232. Phosphatidylethanolamine transport via ABC system (n-C12:0, periplasm) (PE120abcpp)
   ATP [cytosol] + H2O [cytosol] + Phosphatidylethanolamine (didodecanoyl, n-C12:0) [cytosol] -> ADP [cytosol] + H+ [cytosol] + Phosphatidylethanolamine (didodecanoyl, n-C12:0) [periplasm] + Phosphate [cytosol]
   Genes: k141_17_6
   MetaNetX MNXR102441

233. Phosphatidylethanolamine transport via ABC system (n-C14:0, periplasm) (PE140abcpp)
   ATP [cytosol] + H2O [cytosol] + Phosphatidylethanolamine (ditetradecanoyl, n-C14:0) [cytosol] -> ADP [cytosol] + H+ [cytosol] + Phosphatidylethanolamine (ditetradecanoyl, n-C14:0) [periplasm] + Phosphate [cytosol]
   Genes: k141_17_6
   MetaNetX MNXR102442

234. Phosphatidylethanolamine transport via ABC system (n-C14:1, periplasm) (PE141abcpp)
   ATP [cytosol] + H2O [cytosol] + Phosphatidylethanolamine (ditetradec-7-enoyl, n-C14:1) [cytosol] -> ADP [cytosol] + H+ [cytosol] + Phosphatidylethanolamine (ditetradec-7-enoyl, n-C14:1) [periplasm] + Phosphate [cytosol]
   Genes: k141_17_6
   MetaNetX MNXR102443

235. Phosphatidylethanolamine transport via ABC system (n-C16:0, periplasm) (PE160abcpp)
   ATP [cytosol] + H2O [cytosol] + Phosphatidylethanolamine (dihexadecanoyl, n-C16:0) [cytosol] -> ADP [cytosol] + H+ [cytosol] + Phosphatidylethanolamine (dihexadecanoyl, n-C16:0) [periplasm] + Phosphate [cytosol]
   Genes: k141_17_6
   MetaNetX MNXR102444

236. Phosphatidylethanolamine transport via ABC system (n-C16:1, periplasm) (PE161abcpp)
   ATP [cytosol] + H2O [cytosol] + Phosphatidylethanolamine (dihexadec-9enoyl, n-C16:1) [cytosol] -> ADP [cytosol] + H+ [cytosol] + Phosphatidylethanolamine (dihexadec-9enoyl, n-C16:1) [periplasm] + Phosphate [cytosol]
   Genes: k141_17_6
   MetaNetX MNXR102445

237. Phosphatidylethanolamine transport via ABC system (n-C18:0, periplasm) (PE180abcpp)
   ATP [cytosol] + H2O [cytosol] + Phosphatidylethanolamine (dioctadecanoyl, n-C18:0) [cytosol] -> ADP [cytosol] + H+ [cytosol] + Phosphatidylethanolamine (dioctadecanoyl, n-C18:0) [periplasm] + Phosphate [cytosol]
   Genes: k141_17_6
   MetaNetX MNXR102450

238. Phosphatidylethanolamine transport via ABC system (n-C18:1, periplasm) (PE181abcpp)
   ATP [cytosol] + H2O [cytosol] + Phosphatidylethanolamine (dioctadec-11-enoyl, n-C18:1) [cytosol] -> ADP [cytosol] + H+ [cytosol] + Phosphatidylethanolamine (dioctadec-11-enoyl, n-C18:1) [periplasm] + Phosphate [cytosol]
   Genes: k141_17_6
   MetaNetX MNXR102459

239. Phosphoenolpyruvate phosphate antiporter periplasm (PEPt6pp)
   Phosphoenolpyruvate [periplasm] + Phosphate [cytosol] -> Phosphoenolpyruvate [cytosol] + Phosphate [periplasm]
   Genes: k141_117_54
   MetaNetX MNXR102490

240. N-Acetyl-D-glucosamine transport via PEP:Pyr PTS  (periplasm) (ACGAptspp)
   N-Acetyl-D-glucosamine [periplasm] + Phosphoenolpyruvate [cytosol] -> N-Acetyl-D-glucosamine 6-phosphate [cytosol] + Pyruvate [cytosol]
   Genes: (k141_228_33 and k141_270_13) or (k141_202_43 and k141_270_13 and k141_270_15) or (k141_228_33 and k141_270_13 and k141_270_14) or (k141_202_43 and k141_270_13 and k141_270_14 and k141_270_15)
   MetaNetX MNXR95253

241. N-acetyl-D-mannosamine transport via PTS  (periplasm) (ACMANAptspp)
   N-Acetyl-D-mannosamine [periplasm] + Phosphoenolpyruvate [cytosol] -> N-Acetyl-D-mannosamine 6-phosphate [cytosol] + Pyruvate [cytosol]
   Genes: (k141_102_126 and k141_102_127 and k141_102_128 and k141_270_13) or (k141_102_126 and k141_102_127 and k141_102_128 and k141_270_13 and k141_270_14)
   MetaNetX MNXR95275

242. N-acetylmuramate transport via PEP:Pyr PTS (periplasm) (ACMUMptspp)
   N-Acetylmuramate [periplasm] + Phosphoenolpyruvate [cytosol] -> N-acetylmuramate 6-phosphate [cytosol] + Pyruvate [cytosol]
   Genes: (k141_270_13 and k141_270_14 and k141_270_15) or (k141_270_13 and k141_270_14 and k141_270_15 and k141_270_26)
   MetaNetX MNXR95278

243. Arbutin transport via PEP:Pyr PTS (periplasm) (ARBTptspp)
   Arbutin [periplasm] + Phosphoenolpyruvate [cytosol] -> Arbutin 6-phosphate [cytosol] + Pyruvate [cytosol]
   Genes: (k141_270_13 and k141_270_14 and k141_86_54) or (k141_270_13 and k141_270_14 and k141_86_55)
   Rhea 34943, 34944; MetaNetX MNXR95932

244. L-ascorbate transport via PEP:Pyr PTS (periplasm) (ASCBptspp)
   L-Ascorbate [periplasm] + Phosphoenolpyruvate [cytosol] -> L-ascorbate-6-phosphate [cytosol] + Pyruvate [cytosol]
   Genes: (k141_270_13 and k141_270_14 and k141_46_10 and k141_46_9) or (k141_270_13 and k141_270_14 and k141_46_10 and k141_46_11 and k141_46_9)
   MetaNetX MNXR138069

245. Cellobiose transport via PEPPyr PTS (CELBpts)
   Cellobiose [extracellular space] + Phosphoenolpyruvate [cytosol] -> 6-Phospho-beta-D-glucosyl-(1,4)-D-glucose [cytosol] + Pyruvate [cytosol]
   Genes: k141_270_14 or (k141_102_46 and k141_270_14) or (k141_102_45 and k141_102_47 and k141_270_14) or (k141_270_13 and k141_270_14 and k141_86_54) or (k141_102_45 and k141_102_46 and k141_102_47 and k141_270_14) or (k141_102_45 and k141_102_46 and k141_270_14 and k141_98_28) or (k141_102_46 and k141_102_47 and k141_270_14 and k141_98_26) or (k141_102_45 and k141_102_46 and k141_102_47 and k141_270_13 and k141_270_14)
   MetaNetX MNXR96586

246. Chitobiose transport via PEP:Pyr PTS (periplasm) (CHTBSptspp)
   N,N'-diacetylchitobiose [periplasm] + Phosphoenolpyruvate [cytosol] -> Diacetylchitobiose-6-phosphate [cytosol] + Pyruvate [cytosol]
   Genes: k141_270_14 or (k141_102_45 and k141_102_46 and k141_102_47 and k141_270_13 and k141_270_14)
   MetaNetX MNXR138170

247. Fructose transport via PEP:Pyr PTS (f6p generating) (periplasm) (FRUpts2pp)
   D-Fructose [periplasm] + Phosphoenolpyruvate [cytosol] -> D-Fructose 6-phosphate [cytosol] + Pyruvate [cytosol]
   Genes: (k141_102_126 and k141_102_127 and k141_102_128 and k141_270_13) or (k141_102_126 and k141_102_127 and k141_102_128 and k141_270_13 and k141_270_14)
   MetaNetX MNXR99662

248. D-fructose transport via PEP:Pyr PTS (periplasm) (FRUptspp)
   D-Fructose [periplasm] + Phosphoenolpyruvate [cytosol] -> D-Fructose 1-phosphate [cytosol] + Pyruvate [cytosol]
   Genes: (k141_139_23 and k141_270_14) or (k141_139_21 and k141_139_23 and k141_270_13) or (k141_139_21 and k141_139_23 and k141_270_13 and k141_270_14)
   MetaNetX MNXR99661

249. Galactitol transport via PEP:Pyr PTS (periplasm) (GALTptspp)
   Galactitol [periplasm] + Phosphoenolpyruvate [cytosol] -> Galactitol 1-phosphate [cytosol] + Pyruvate [cytosol]
   Genes: (k141_168_1 and k141_237_1 and k141_270_13 and k141_270_14) or (k141_168_1 and k141_168_2 and k141_237_1 and k141_270_13 and k141_270_14)
   MetaNetX MNXR100018

250. D-glucosamine transport via PEP:Pyr PTS (periplasm) (GAMptspp)
   D-Glucosamine [periplasm] + Phosphoenolpyruvate [cytosol] -> D-Glucosamine 6-phosphate [cytosol] + Pyruvate [cytosol]
   Genes: (k141_102_126 and k141_102_127 and k141_102_128 and k141_270_13) or (k141_102_126 and k141_102_127 and k141_102_128 and k141_270_13 and k141_270_14)
   MetaNetX MNXR100034

251. D-glucose transport via PEP:Pyr PTS (periplasm) (GLCptspp)
   D-Glucose [periplasm] + Phosphoenolpyruvate [cytosol] -> D-Glucose 6-phosphate [cytosol] + Pyruvate [cytosol]
   Genes: (k141_270_13 and k141_270_15) or (k141_202_43 and k141_270_13 and k141_270_15) or (k141_270_13 and k141_270_14 and k141_270_15) or (k141_102_126 and k141_102_127 and k141_102_128 and k141_270_13) or (k141_202_43 and k141_270_13 and k141_270_14 and k141_270_15) or (k141_204_76 and k141_270_13 and k141_270_14 and k141_270_15) or (k141_102_126 and k141_102_127 and k141_102_128 and k141_270_13 and k141_270_14)
   MetaNetX MNXR100237

252. Maltose transport via PEP:Pyr PTS (periplasm) (MALTptspp)
   Maltose [periplasm] + Phosphoenolpyruvate [cytosol] -> Maltose 6'-phosphate [cytosol] + Pyruvate [cytosol]
   Genes: (k141_270_13 and k141_270_15) or (k141_270_13 and k141_270_14 and k141_270_15) or (k141_204_76 and k141_270_13 and k141_270_14 and k141_270_15)
   MetaNetX MNXR101363

253. 2-O-alpha-mannosyl-D-glycerate transport via PEP:Pyr PTS (periplasm) (MANGLYCptspp)
   2(alpha-D-Mannosyl)-D-glycerate [periplasm] + Phosphoenolpyruvate [cytosol] -> 2(alpha-D-Mannosyl-6-phosphate)-D-glycerate [cytosol] + Pyruvate [cytosol]
   Genes: k141_139_23 and k141_270_13 and k141_270_14
   MetaNetX MNXR101394

254. D-mannose transport via PEP:Pyr PTS (periplasm) (MANptspp)
   D-Mannose [periplasm] + Phosphoenolpyruvate [cytosol] -> D-Mannose 6-phosphate [cytosol] + Pyruvate [cytosol]
   Genes: (k141_102_126 and k141_102_127 and k141_102_128 and k141_270_13) or (k141_102_126 and k141_102_127 and k141_102_128 and k141_270_13 and k141_270_14)
   MetaNetX MNXR101401

255. Mannitol transport via PEP:Pyr PTS (periplasm) (MNLptspp)
   D-Mannitol [periplasm] + Phosphoenolpyruvate [cytosol] -> D-Mannitol 1-phosphate [cytosol] + Pyruvate [cytosol]
   Genes: (k141_258_5 and k141_270_13) or (k141_258_5 and k141_270_13 and k141_270_14) or (k141_229_15 and k141_229_16 and k141_270_13 and k141_270_14) or (k141_270_13 and k141_270_14 and k141_86_41 and k141_86_42 and k141_86_43)
   MetaNetX MNXR101677

256. D-sorbitol transport via PEP:Pyr PTS (periplasm) (SBTptspp)
   Phosphoenolpyruvate [cytosol] + D-Sorbitol [periplasm] -> Pyruvate [cytosol] + D-Sorbitol 6-phosphate [cytosol]
   Genes: k141_270_13 and k141_270_14 and k141_86_41 and k141_86_42 and k141_86_43
   MetaNetX MNXR104290

257. Sucrose transport via PEP:Pyr  (periplasm) (SUCptspp)
   Phosphoenolpyruvate [cytosol] + Sucrose [periplasm] -> Pyruvate [cytosol] + Sucrose 6-phosphate [cytosol]
   Genes: k141_247_11 or (k141_270_13 and k141_270_14 and k141_270_15) or (k141_270_13 and k141_270_14 and k141_270_15 and k141_270_26)
   MetaNetX MNXR104643

258. D Tagatose transport via PEPPyr PTS periplasm (TAGptspp)
   Phosphoenolpyruvate [cytosol] + D-Tagatose [periplasm] -> Pyruvate [cytosol] + D-Tagatose-1-phosphate [cytosol]
   Genes: k141_139_21 and k141_139_23 and k141_270_14
   MetaNetX MNXR104711

259. Trehalose transport via PEP:Pyr PTS (periplasm) (TREptspp), EC 2.7.1.69
   Phosphoenolpyruvate [cytosol] + Trehalose [periplasm] -> Pyruvate [cytosol] + Alpha,alpha'-Trehalose 6-phosphate [cytosol]
   Genes: k141_138_40 or (k141_247_11 and k141_270_13 and k141_270_15) or (k141_270_13 and k141_270_14 and k141_270_15) or (k141_247_11 and k141_270_13 and k141_270_14 and k141_270_15)
   MetaNetX MNXR104931

260. Phosphatidylglycerol transport via ABC system (n-C12:0, periplasm) (PG120abcpp)
   ATP [cytosol] + H2O [cytosol] + Phosphatidylglycerol (didodecanoyl, n-C12:0) [cytosol] -> ADP [cytosol] + H+ [cytosol] + Phosphatidylglycerol (didodecanoyl, n-C12:0) [periplasm] + Phosphate [cytosol]
   Genes: k141_17_6
   MetaNetX MNXR102516

261. Phosphatidylglycerol transport via ABC system (n-C14:0, periplasm) (PG140abcpp)
   ATP [cytosol] + H2O [cytosol] + Phosphatidylglycerol (ditetradecanoyl, n-C14:0) [cytosol] -> ADP [cytosol] + H+ [cytosol] + Phosphatidylglycerol (ditetradecanoyl, n-C14:0) [periplasm] + Phosphate [cytosol]
   Genes: k141_17_6
   MetaNetX MNXR102517

262. Phosphatidylglycerol transport via ABC system (n-C14:1, periplasm) (PG141abcpp)
   ATP [cytosol] + H2O [cytosol] + Phosphatidylglycerol (ditetradec-7-enoyl, n-C14:1) [cytosol] -> ADP [cytosol] + H+ [cytosol] + Phosphatidylglycerol (ditetradec-7-enoyl, n-C14:1) [periplasm] + Phosphate [cytosol]
   Genes: k141_17_6
   MetaNetX MNXR102518

263. Phosphatidylglycerol transport via ABC system (n-C16:0, periplasm) (PG160abcpp)
   ATP [cytosol] + H2O [cytosol] + Phosphatidylglycerol (dihexadecanoyl, n-C16:0) [cytosol] -> ADP [cytosol] + H+ [cytosol] + Phosphatidylglycerol (dihexadecanoyl, n-C16:0) [periplasm] + Phosphate [cytosol]
   Genes: k141_17_6
   MetaNetX MNXR102519

264. Phosphatidylglycerol transport via ABC system (n-C16:1, periplasm) (PG161abcpp)
   ATP [cytosol] + H2O [cytosol] + Phosphatidylglycerol (dihexadec-9-enoyl, n-C16:1) [cytosol] -> ADP [cytosol] + H+ [cytosol] + Phosphatidylglycerol (dihexadec-9-enoyl, n-C16:1) [periplasm] + Phosphate [cytosol]
   Genes: k141_17_6
   MetaNetX MNXR102520

265. Phosphatidylglycerol transport via ABC system (n-C18:0, periplasm) (PG180abcpp)
   ATP [cytosol] + H2O [cytosol] + Phosphatidylglycerol (dioctadecanoyl, n-C18:0) [cytosol] -> ADP [cytosol] + H+ [cytosol] + Phosphatidylglycerol (dioctadecanoyl, n-C18:0) [periplasm] + Phosphate [cytosol]
   Genes: k141_17_6
   MetaNetX MNXR102521

266. Phosphatidylglycerol transport via ABC system (n-C18:1, periplasm) (PG181abcpp)
   ATP [cytosol] + H2O [cytosol] + Phosphatidylglycerol (dioctadec-11-enoyl, n-C18:1) [cytosol] -> ADP [cytosol] + H+ [cytosol] + Phosphatidylglycerol (dioctadec-11-enoyl, n-C18:1) [periplasm] + Phosphate [cytosol]
   Genes: k141_17_6
   MetaNetX MNXR102524

267. Phosphatidylglycerophosphate transport via ABC system (n-C12:0, periplasm) (PGP120abcpp)
   ATP [cytosol] + H2O [cytosol] + Phosphatidylglycerophosphate (didodecanoyl, n-C12:0) [cytosol] -> ADP [cytosol] + H+ [cytosol] + Phosphatidylglycerophosphate (didodecanoyl, n-C12:0) [periplasm] + Phosphate [cytosol]
   Genes: k141_17_6
   MetaNetX MNXR102550

268. Phosphatidylglycerophosphate transport via ABC system (n-C14:0, periplasm) (PGP140abcpp)
   ATP [cytosol] + H2O [cytosol] + Phosphatidylglycerophosphate (ditetradecanoyl, n-C14:0) [cytosol] -> ADP [cytosol] + H+ [cytosol] + Phosphatidylglycerophosphate (ditetradecanoyl, n-C14:0) [periplasm] + Phosphate [cytosol]
   Genes: k141_17_6
   MetaNetX MNXR102551

269. Phosphatidylglycerophosphate transport via ABC system (n-C14:1, periplasm) (PGP141abcpp)
   ATP [cytosol] + H2O [cytosol] + Phosphatidylglycerophosphate (ditetradec-7-enoyl, n-C14:1) [cytosol] -> ADP [cytosol] + H+ [cytosol] + Phosphatidylglycerophosphate (ditetradec-7-enoyl, n-C14:1) [periplasm] + Phosphate [cytosol]
   Genes: k141_17_6
   MetaNetX MNXR102552